A KEGG organism pathway
Organism: Actinobacillus genomosp. 2 (Prokaryotes > Bacteria > other Gammaproteobacteria > Actinobacillus)
Derived from the reference map by orthology, which does not show that the pathway is active here.

Reaction sequence 1
1. L-Glutamate => L-Glutamyl-tRNA(Glu). tRNA(Glu) + L-Glutamate + ATP <=> L-Glutamyl-tRNA(Glu) + Diphosphate + AMP (R05578, EC 6.1.1.17). Catalysed by glutamyl-tRNA synthetase: gltX (NYR60_00310).
2. L-Glutamyl-tRNA(Glu) => (S)-4-Amino-5-oxopentanoate. L-Glutamyl-tRNA(Glu) + NADPH + H+ <=> (S)-4-Amino-5-oxopentanoate + tRNA(Glu) + NADP+ (R04109, EC 1.2.1.70). Catalysed by glutamyl-tRNA reductase: hemA (NYR60_03245).
3. (S)-4-Amino-5-oxopentanoate => 5-Aminolevulinate. 5-Aminolevulinate <=> (S)-4-Amino-5-oxopentanoate (R02272, EC 5.4.3.8). Catalysed by glutamate-1-semialdehyde 2,1-aminomutase: hemL (NYR60_08040).
4. 5-Aminolevulinate => Porphobilinogen. 2 5-Aminolevulinate <=> Porphobilinogen + 2 H2O (R00036, EC 4.2.1.24). Catalysed by porphobilinogen synthase: hemB (NYR60_05815).
5. Porphobilinogen => Hydroxymethylbilane. 4 Porphobilinogen + H2O <=> Hydroxymethylbilane + 4 Ammonia (R00084, EC 2.5.1.61). Catalysed by hydroxymethylbilane synthase: hemC (NYR60_01680).
6. Hydroxymethylbilane => Uroporphyrinogen III. Hydroxymethylbilane <=> Uroporphyrinogen III + H2O (R03165, EC 4.2.1.75). Catalysed by uroporphyrinogen-III synthase: NYR60_01685.
7. Uroporphyrinogen III => Coproporphyrinogen III. Uroporphyrinogen III <=> Coproporphyrinogen III + 4 CO2 (R03197, EC 4.1.1.37). Catalysed by uroporphyrinogen decarboxylase: hemE (NYR60_04970).
8. Coproporphyrinogen III => Protoporphyrinogen IX. Coproporphyrinogen III + 2 S-Adenosyl-L-methionine <=> Protoporphyrinogen IX + 2 CO2 + 2 L-Methionine + 2 5'-Deoxyadenosine (R06895, EC 1.3.98.3). Catalysed by oxygen-independent coproporphyrinogen III oxidase: hemN (NYR60_03595).
9. Protoporphyrinogen IX => Protoporphyrin. Protoporphyrinogen IX + 3 Quinone <=> Protoporphyrin + 3 Hydroquinone (R09489, EC 1.3.5.3). Catalysed by menaquinone-dependent protoporphyrinogen oxidase: hemG (NYR60_07760).
10. Protoporphyrin => Heme. Protoporphyrin + Fe2+ <=> Heme + 2 H+ (R00310, EC 4.98.1.1). Catalysed by protoporphyrin/coproporphyrin ferrochelatase: hemH (NYR60_06285).

Reaction sequence 2
1. L-Glutamyl-tRNA(Glu) => (S)-4-Amino-5-oxopentanoate. Reaction R04109 (hemA), as in step 2 of reaction sequence 1.
2. (S)-4-Amino-5-oxopentanoate => 5-Aminolevulinate. Reaction R02272 (hemL), as in step 3 of reaction sequence 1.
3. 5-Aminolevulinate => Porphobilinogen. Reaction R00036 (hemB), as in step 4 of reaction sequence 1.
4. Porphobilinogen => Hydroxymethylbilane. Reaction R00084 (hemC), as in step 5 of reaction sequence 1.
5. Hydroxymethylbilane => Uroporphyrinogen III. Reaction R03165 (NYR60_01685), as in step 6 of reaction sequence 1.
6. Uroporphyrinogen III => Precorrin 2. 2 S-Adenosyl-L-methionine + Uroporphyrinogen III <=> 2 S-Adenosyl-L-homocysteine + Precorrin 2 (R03194, EC 2.1.1.107). Catalysed by uroporphyrin-III C-methyltransferase / precorrin-2 dehydrogenase / sirohydrochlorin ferrochelatase: cysG (NYR60_09150); uroporphyrin-III C-methyltransferase: NYR60_01690.
7. Precorrin 2 => Sirohydrochlorin. Precorrin 2 + NAD+ <=> Sirohydrochlorin + NADH + H+ (R03947, EC 1.3.1.76). Catalysed by uroporphyrin-III C-methyltransferase / precorrin-2 dehydrogenase / sirohydrochlorin ferrochelatase: cysG.
8. Sirohydrochlorin => Siroheme. Siroheme + 2 H+ <=> Fe2+ + Sirohydrochlorin (R02864, EC 4.99.1.4). Catalysed by uroporphyrin-III C-methyltransferase / precorrin-2 dehydrogenase / sirohydrochlorin ferrochelatase: cysG.

Reaction sequence 3
1. Pimeloyl-[acyl-carrier protein] => 8-Amino-7-oxononanoate. Pimeloyl-[acyl-carrier protein] + L-Alanine <=> 8-Amino-7-oxononanoate + Acyl-carrier protein + CO2 (R10124, EC 2.3.1.47). Catalysed by 8-amino-7-oxononanoate synthase: NYR60_02010.
2. New starting compound: Pimeloyl-CoA => 8-Amino-7-oxononanoate. Pimeloyl-CoA + L-Alanine <=> 8-Amino-7-oxononanoate + CoA + CO2 (R03210, EC 2.3.1.47). Catalysed by 8-amino-7-oxononanoate synthase: NYR60_02010.
3. 8-Amino-7-oxononanoate => 7,8-Diaminononanoate. S-Adenosyl-L-methionine + 8-Amino-7-oxononanoate <=> S-Adenosyl-4-methylthio-2-oxobutanoate + 7,8-Diaminononanoate (R03231, EC 2.6.1.62). Catalysed by adenosylmethionine---8-amino-7-oxononanoate aminotransferase: bioA (NYR60_02005).
4. 7,8-Diaminononanoate => Dethiobiotin. ATP + 7,8-Diaminononanoate + CO2 <=> ADP + Orthophosphate + Dethiobiotin (R03182, EC 6.3.3.3). Catalysed by dethiobiotin synthetase: bioD (NYR60_02025).
5. Dethiobiotin => Biotin. Dethiobiotin + Sulfur donor + 2 S-Adenosyl-L-methionine + 2 e- + 2 H+ <=> Biotin + 2 L-Methionine + 2 5'-Deoxyadenosine (R01078, EC 2.8.1.6). Catalysed by biotin synthase: bioB (NYR60_04945).

Reaction sequence 4
1. Octanoyl-[acp] => [Lipoyl-carrier protein E2]-N6-octanoyl-L-lysine. Octanoyl-[acp] + Lipoyl-carrier protein E2 <=> [Lipoyl-carrier protein E2]-N6-octanoyl-L-lysine + Acyl-carrier protein (R12427, EC 2.3.1.181). Catalysed by lipoyl(octanoyl) transferase: lipB (NYR60_07970).
2. [Lipoyl-carrier protein E2]-N6-octanoyl-L-lysine => Enzyme N6-(dihydrolipoyl)lysine. [Lipoyl-carrier protein E2]-N6-octanoyl-L-lysine + [Fe-S] cluster scaffold protein carrying a [4Fe-4S]2+ cluster + 2 S-Adenosyl-L-methionine + 2 Reduced [2Fe-2S] ferredoxin + 8 H+ <=> Enzyme N6-(dihydrolipoyl)lysine + [Fe-S] cluster scaffold protein + 2 Hydrogen sulfide + 4 Fe2+ + 2 L-Methionine + 2 5'-Deoxyadenosine + 2 Oxidized [2Fe-2S] ferredoxin (R12423, EC 2.8.1.8). Catalysed by lipoyl synthase: lipA (NYR60_07975).
3. From the substrate of step 1: Octanoyl-[acp] => [Glycine cleavage system H]-N6-octanoyl-L-lysine. Octanoyl-[acp] + Glycine cleavage system H <=> [Glycine cleavage system H]-N6-octanoyl-L-lysine + Acyl-carrier protein (R12428, EC 2.3.1.181). Catalysed by lipoyl(octanoyl) transferase: lipB.
4. [Glycine cleavage system H]-N6-octanoyl-L-lysine => Dihydrolipoylprotein. [Glycine cleavage system H]-N6-octanoyl-L-lysine + [Fe-S] cluster scaffold protein carrying a [4Fe-4S]2+ cluster + 2 S-Adenosyl-L-methionine + 2 Reduced [2Fe-2S] ferredoxin + 8 H+ <=> Dihydrolipoylprotein + [Fe-S] cluster scaffold protein + 2 Hydrogen sulfide + 4 Fe2+ + 2 L-Methionine + 2 5'-Deoxyadenosine + 2 Oxidized [2Fe-2S] ferredoxin (R12424, EC 2.8.1.8). Catalysed by lipoyl synthase: lipA.

Reaction sequence 5 (genes listed for only part of it)
1. GTP => 2,5-Diamino-6-(5-phospho-D-ribosylamino)pyrimidin-4(3H)-one. GTP + 4 H2O <=> Formate + 2,5-Diamino-6-(5-phospho-D-ribosylamino)pyrimidin-4(3H)-one + 2 Orthophosphate (R00425, EC 3.5.4.25). Catalysed by 3,4-dihydroxy 2-butanone 4-phosphate synthase / GTP cyclohydrolase II: NYR60_03400.
2. 2,5-Diamino-6-(5-phospho-D-ribosylamino)pyrimidin-4(3H)-one => 5-Amino-6-(5'-phosphoribosylamino)uracil. 2,5-Diamino-6-(5-phospho-D-ribosylamino)pyrimidin-4(3H)-one + H2O <=> 5-Amino-6-(5'-phosphoribosylamino)uracil + Ammonia (R03459, EC 3.5.4.26). Catalysed by diaminohydroxyphosphoribosylaminopyrimidine deaminase / 5-amino-6-(5-phosphoribosylamino)uracil reductase: ribD (NYR60_03410).
3. 5-Amino-6-(5'-phosphoribosylamino)uracil => 5-Amino-6-(5'-phospho-D-ribitylamino)uracil. 5-Amino-6-(5'-phospho-D-ribitylamino)uracil + NADP+ <=> 5-Amino-6-(5'-phosphoribosylamino)uracil + NADPH + H+ (R03458, EC 1.1.1.193). Catalysed by diaminohydroxyphosphoribosylaminopyrimidine deaminase / 5-amino-6-(5-phosphoribosylamino)uracil reductase: ribD.
4. 5-Amino-6-(5'-phospho-D-ribitylamino)uracil => 5-Amino-6-(1-D-ribitylamino)uracil. Reaction R07280. No gene is listed for this step.
5. New starting compound: D-Ribulose 5-phosphate => L-3,4-Dihydroxybutan-2-one 4-phosphate. D-Ribulose 5-phosphate <=> L-3,4-Dihydroxybutan-2-one 4-phosphate + Formate (R07281, EC 4.1.99.12). Catalysed by 3,4-dihydroxy 2-butanone 4-phosphate synthase / GTP cyclohydrolase II: NYR60_03400.
6. 5-Amino-6-(1-D-ribitylamino)uracil + L-3,4-Dihydroxybutan-2-one 4-phosphate => 6,7-Dimethyl-8-(D-ribityl)lumazine. 5-Amino-6-(1-D-ribitylamino)uracil + L-3,4-Dihydroxybutan-2-one 4-phosphate <=> 6,7-Dimethyl-8-(D-ribityl)lumazine + 2 H2O + Orthophosphate (R04457, EC 2.5.1.78). Catalysed by 6,7-dimethyl-8-ribityllumazine synthase: ribE (NYR60_03395).
7. 6,7-Dimethyl-8-(D-ribityl)lumazine => Riboflavin. 2 6,7-Dimethyl-8-(D-ribityl)lumazine <=> Riboflavin + 5-Amino-6-(1-D-ribitylamino)uracil (R00066, EC 2.5.1.9). Catalysed by riboflavin synthase: ribE (NYR60_03405).
8. Riboflavin => FMN. ATP + Riboflavin <=> ADP + FMN (R00549, EC 2.7.1.26). Catalysed by riboflavin kinase / FMN adenylyltransferase: ribF (NYR60_05585).
9. FMN => FAD. ATP + FMN <=> Diphosphate + FAD (R00161, EC 2.7.7.2). Catalysed by riboflavin kinase / FMN adenylyltransferase: ribF.

Reaction sequence 6 (genes listed for only part of it)
1. Chorismate <=> Isochorismate (R01717, EC 5.4.4.2). Catalysed by menaquinone-specific isochorismate synthase: NYR60_04300.
2. Isochorismate => 2-Succinyl-5-enolpyruvyl-6-hydroxy-3-cyclohexene-1-carboxylate. Isochorismate + 2-Oxoglutarate <=> 2-Succinyl-5-enolpyruvyl-6-hydroxy-3-cyclohexene-1-carboxylate + CO2 (R08165, EC 2.2.1.9). Catalysed by 2-succinyl-5-enolpyruvyl-6-hydroxy-3-cyclohexene-1-carboxylate synthase: menD (NYR60_07075).
3. 2-Succinyl-5-enolpyruvyl-6-hydroxy-3-cyclohexene-1-carboxylate => (1R,6R)-6-Hydroxy-2-succinylcyclohexa-2,4-diene-1-carboxylate. 2-Succinyl-5-enolpyruvyl-6-hydroxy-3-cyclohexene-1-carboxylate <=> (1R,6R)-6-Hydroxy-2-succinylcyclohexa-2,4-diene-1-carboxylate + Pyruvate (R08166, EC 4.2.99.20). Catalysed by 2-succinyl-6-hydroxy-2,4-cyclohexadiene-1-carboxylate synthase: menH (NYR60_07080).
4. (1R,6R)-6-Hydroxy-2-succinylcyclohexa-2,4-diene-1-carboxylate => 2-Succinylbenzoate. 2-Succinylbenzoate + H2O <=> (1R,6R)-6-Hydroxy-2-succinylcyclohexa-2,4-diene-1-carboxylate (R04031, EC 4.2.1.113). Catalysed by o-succinylbenzoate synthase: menC (NYR60_03575).
5. 2-Succinylbenzoate => 2-Succinylbenzoyl-CoA. Reaction R04030. No gene is listed for this step.
6. 2-Succinylbenzoyl-CoA => 1,4-Dihydroxy-2-naphthoyl-CoA. 2-Succinylbenzoyl-CoA <=> 1,4-Dihydroxy-2-naphthoyl-CoA + H2O (R07263, EC 4.1.3.36). Catalysed by naphthoate synthase: menB (NYR60_06595).
7. 1,4-Dihydroxy-2-naphthoyl-CoA => 1,4-Dihydroxy-2-naphthoate. 1,4-Dihydroxy-2-naphthoyl-CoA + H2O <=> 1,4-Dihydroxy-2-naphthoate + CoA (R07262, EC 3.1.2.28). Catalysed by 1,4-dihydroxy-2-naphthoyl-CoA hydrolase: NYR60_08575.
8. 1,4-Dihydroxy-2-naphthoate + all-trans-Polyprenyl diphosphate => Demethylmenaquinol. all-trans-Polyprenyl diphosphate + 1,4-Dihydroxy-2-naphthoate <=> Demethylmenaquinol + Diphosphate + CO2 (R10757, EC 2.5.1.74). Catalysed by 1,4-dihydroxy-2-naphthoate polyprenyltransferase: NYR60_08810.
9. Demethylmenaquinol => Menaquinol. Demethylmenaquinol + S-Adenosyl-L-methionine <=> Menaquinol + S-Adenosyl-L-homocysteine (R09736, EC 2.1.1.163). Catalysed by demethylmenaquinone methyltransferase / 2-methoxy-6-polyprenyl-1,4-benzoquinol methylase: ubiE (NYR60_05845).

Reaction sequence 7 (genes listed for only part of it)
1. Chorismate <=> 4-Hydroxybenzoate. 4-Hydroxybenzoate + Pyruvate <=> Chorismate (R01302, EC 4.1.3.40). Catalysed by chorismate lyase: NYR60_06445.
2. 4-Hydroxybenzoate + all-trans-Polyprenyl diphosphate => 4-Hydroxy-3-polyprenylbenzoate. Reaction R05000. No gene is listed for this step.
3. 4-Hydroxy-3-polyprenylbenzoate => 2-Polyprenylphenol. 2-Polyprenylphenol + CO2 <=> 4-Hydroxy-3-polyprenylbenzoate (R04985, EC 4.1.1.98). Catalysed by 4-hydroxy-3-polyprenylbenzoate decarboxylase: ubiD (NYR60_08715).
4. 2-Polyprenylphenol => 2-Polyprenyl-6-hydroxyphenol. 2-Polyprenylphenol + NADPH + H+ + Oxygen <=> 2-Polyprenyl-6-hydroxyphenol + NADP+ + H2O (R08768, EC 1.14.13.240). Catalysed by 2-polyprenylphenol 6-hydroxylase: NYR60_01885.
5. 2-Polyprenyl-6-hydroxyphenol => 2-Polyprenyl-6-methoxyphenol. 2-Polyprenyl-6-hydroxyphenol + S-Adenosyl-L-methionine <=> 2-Polyprenyl-6-methoxyphenol + S-Adenosyl-L-homocysteine (R08769, EC 2.1.1.222). Catalysed by 2-polyprenyl-6-hydroxyphenyl methylase / 3-demethylubiquinone-9 3-methyltransferase: ubiG (NYR60_03915).
6. 2-Polyprenyl-6-methoxyphenol => 2-Methoxy-6-all-trans-polyprenyl-1,4-benzoquinol. 2-Polyprenyl-6-methoxyphenol + Oxygen <=> 2-Methoxy-6-all-trans-polyprenyl-1,4-benzoquinol + H2O (R12658, EC 1.14.13.-). Catalysed by 2-octaprenyl-6-methoxyphenol hydroxylase: ubiH (NYR60_01865).
7. 2-Methoxy-6-all-trans-polyprenyl-1,4-benzoquinol => 5-Methoxy-2-methyl-3-(all-trans-polyprenyl)benzene-1,4-diol. S-Adenosyl-L-methionine + 2-Methoxy-6-all-trans-polyprenyl-1,4-benzoquinol <=> S-Adenosyl-L-homocysteine + 5-Methoxy-2-methyl-3-(all-trans-polyprenyl)benzene-1,4-diol (R09737, EC 2.1.1.201). Catalysed by demethylmenaquinone methyltransferase / 2-methoxy-6-polyprenyl-1,4-benzoquinol methylase: ubiE.
8. 5-Methoxy-2-methyl-3-(all-trans-polyprenyl)benzene-1,4-diol => 3-Demethylubiquinol. 5-Methoxy-2-methyl-3-(all-trans-polyprenyl)benzene-1,4-diol + Reduced acceptor + Oxygen <=> 3-Demethylubiquinol + Acceptor + H2O (R12067, EC 1.14.99.60). Catalysed by 3-demethoxyubiquinol 3-hydroxylase: NYR60_07095.
9. 3-Demethylubiquinol => Ubiquinol. S-Adenosyl-L-methionine + 3-Demethylubiquinol <=> S-Adenosyl-L-homocysteine + Ubiquinol (R12657, EC 2.1.1.64). Catalysed by 2-polyprenyl-6-hydroxyphenyl methylase / 3-demethylubiquinone-9 3-methyltransferase: ubiG.

Reaction sequence 8 (genes listed for only part of it)
1. Malonyl-[acyl-carrier protein] => Malonyl-[acp] methyl ester. S-Adenosyl-L-methionine + Malonyl-[acyl-carrier protein] <=> S-Adenosyl-L-homocysteine + Malonyl-[acp] methyl ester (R09543, EC 2.1.1.197). Catalysed by malonyl-CoA O-methyltransferase: bioC (NYR60_02020).
2. Malonyl-[acp] methyl ester => 3-Ketoglutaryl-[acp] methyl ester. Malonyl-[acp] methyl ester + Malonyl-[acyl-carrier protein] <=> 3-Ketoglutaryl-[acp] methyl ester + CO2 + Acyl-carrier protein (R10115, EC 2.3.1.41). Catalysed by 3-oxoacyl-[acyl-carrier-protein] synthase I: fabB (NYR60_04400).
3. 3-Ketoglutaryl-[acp] methyl ester => 3-Hydroxyglutaryl-[acp] methyl ester. 3-Ketoglutaryl-[acp] methyl ester + NADPH + H+ <=> 3-Hydroxyglutaryl-[acp] methyl ester + NADP+ (R10116, EC 1.1.1.100). Catalysed by 3-oxoacyl-[acyl-carrier protein] reductase: fabG (NYR60_05795).
4. 3-Hydroxyglutaryl-[acp] methyl ester => Enoylglutaryl-[acp] methyl ester. 3-Hydroxyglutaryl-[acp] methyl ester <=> Enoylglutaryl-[acp] methyl ester + H2O (R10117, EC 4.2.1.59). Catalysed by 3-hydroxyacyl-[acyl-carrier-protein] dehydratase: fabZ (NYR60_03225).
5. Enoylglutaryl-[acp] methyl ester => Glutaryl-[acp] methyl ester. Reaction R10118. No gene is listed for this step.
6. Glutaryl-[acp] methyl ester => 3-Ketopimeloyl-[acp] methyl ester. Glutaryl-[acp] methyl ester + Malonyl-[acyl-carrier protein] <=> 3-Ketopimeloyl-[acp] methyl ester + CO2 + Acyl-carrier protein (R10119, EC 2.3.1.41). Catalysed by 3-oxoacyl-[acyl-carrier-protein] synthase I: fabB.
7. 3-Ketopimeloyl-[acp] methyl ester => 3-Hydroxypimeloyl-[acp] methyl ester. 3-Ketopimeloyl-[acp] methyl ester + NADPH + H+ <=> 3-Hydroxypimeloyl-[acp] methyl ester + NADP+ (R10120, EC 1.1.1.100). Catalysed by 3-oxoacyl-[acyl-carrier protein] reductase: fabG.
8. 3-Hydroxypimeloyl-[acp] methyl ester => Enoylpimeloyl-[acp] methyl ester. 3-Hydroxypimeloyl-[acp] methyl ester <=> Enoylpimeloyl-[acp] methyl ester + H2O (R10121, EC 4.2.1.59). Catalysed by 3-hydroxyacyl-[acyl-carrier-protein] dehydratase: fabZ.
9. Enoylpimeloyl-[acp] methyl ester => Pimeloyl-[acyl-carrier protein] methyl ester. Reaction R10122. No gene is listed for this step.
10. Pimeloyl-[acyl-carrier protein] methyl ester => Pimeloyl-[acyl-carrier protein]. Pimeloyl-[acyl-carrier protein] methyl ester + H2O <=> Pimeloyl-[acyl-carrier protein] + Methanol (R09725, EC 3.1.1.85). Catalysed by pimeloyl-[acyl-carrier protein] methyl ester esterase: NYR60_02015.

Reaction sequence 9 (genes listed for only part of it)
1. UMP <=> UDP. Reaction R00158. No gene is listed for this step.
2. UDP <=> UTP. ATP + UDP <=> ADP + UTP (R00156, EC 2.7.4.6). Catalysed by nucleoside-diphosphate kinase: ndk (NYR60_01980).
3. UTP => CTP. ATP + UTP + Ammonia <=> ADP + Orthophosphate + CTP (R00571, EC 6.3.4.2). Catalysed by CTP synthase: pyrG (NYR60_04850). Alternatively: ATP + UTP + L-Glutamine + H2O <=> ADP + Orthophosphate + CTP + L-Glutamate (R00573, EC 6.3.4.2). Catalysed by CTP synthase: pyrG.
4. CTP <=> CDP. ATP + CDP <=> ADP + CTP (R00570, EC 2.7.4.6). Catalysed by nucleoside-diphosphate kinase: ndk.

Reaction sequence 10 (genes listed for only part of it)
1. IMP => N6-(1,2-Dicarboxyethyl)-AMP. GTP + IMP + L-Aspartate <=> GDP + Orthophosphate + N6-(1,2-Dicarboxyethyl)-AMP (R01135, EC 6.3.4.4). Catalysed by adenylosuccinate synthase: purA (NYR60_01480).
2. N6-(1,2-Dicarboxyethyl)-AMP => AMP. Reaction R01083. No gene is listed for this step.
3. AMP => ADP. ATP + AMP <=> 2 ADP (R00127, EC 2.7.4.3). Catalysed by adenylate kinase: adk (NYR60_00200).
4. ADP => ATP. ATP + NDP <=> ADP + Nucleoside triphosphate (R00331, EC 2.7.4.6). Catalysed by nucleoside-diphosphate kinase: ndk.

Reaction sequence 11 (genes listed for only part of it)
1. Tetrahydrofolate => 5,10-Methylenetetrahydrofolate. 5,10-Methylenetetrahydrofolate + Glycine + H2O <=> Tetrahydrofolate + L-Serine (R00945, EC 2.1.2.1). Catalysed by glycine hydroxymethyltransferase: NYR60_01585.
2. 5,10-Methylenetetrahydrofolate <=> 5,10-Methenyltetrahydrofolate. 5,10-Methylenetetrahydrofolate + NADP+ <=> 5,10-Methenyltetrahydrofolate + NADPH (R01220, EC 1.5.1.5). Catalysed by methylenetetrahydrofolate dehydrogenase (NADP+) / methenyltetrahydrofolate cyclohydrolase: folD (NYR60_03365).
3. 5,10-Methenyltetrahydrofolate <=> 10-Formyltetrahydrofolate. 5,10-Methenyltetrahydrofolate + H2O <=> 10-Formyltetrahydrofolate + H+ (R01655, EC 3.5.4.9). Catalysed by methylenetetrahydrofolate dehydrogenase (NADP+) / methenyltetrahydrofolate cyclohydrolase: folD.
4. 10-Formyltetrahydrofolate => Tetrahydrofolate. Reaction R00943. No gene is listed for this step.

Further reactions
Adenylyl-[sulfur-carrier protein] => Thiocarboxy-[sulfur-carrier protein]. [Enzyme]-S-sulfanylcysteine + Adenylyl-[sulfur-carrier protein] + Reduced acceptor <=> AMP + Thiocarboxy-[sulfur-carrier protein] + [Enzyme]-cysteine + Acceptor (R07461, EC 2.8.1.4). Catalysed by tRNA uracil 4-sulfurtransferase: thiI (NYR60_01485).
Thiamin monophosphate => Thiamin diphosphate. ATP + Thiamin monophosphate <=> ADP + Thiamin diphosphate (R00617, EC 2.7.4.16). Catalysed by thiamine-monophosphate kinase: thiL (NYR60_01035).
Coproporphyrin III => Fe-coproporphyrin III. Fe-coproporphyrin III + 2 H+ <=> Coproporphyrin III + Fe2+ (R11329, EC 4.99.1.9). Catalysed by protoporphyrin/coproporphyrin ferrochelatase: hemH.
D-Fructose 6-phosphate => D-Mannose 6-phosphate. D-Mannose 6-phosphate <=> D-Fructose 6-phosphate (R00772, EC 5.3.1.8). Catalysed by mannose-6-phosphate isomerase: manA (NYR60_08960).
7,8-Dihydroneopterin => 6-(Hydroxymethyl)-7,8-dihydropterin. 7,8-Dihydroneopterin <=> Glycolaldehyde + 6-(Hydroxymethyl)-7,8-dihydropterin (R03504, EC 4.1.2.25). Catalysed by 7,8-dihydroneopterin aldolase/epimerase/oxygenase: folB (NYR60_00070).
Dihydrofolate <=> Tetrahydrofolate. Tetrahydrofolate + NAD+ <=> Dihydrofolate + NADH + H+ (R00936, EC 1.5.1.3). Catalysed by dihydrofolate reductase: NYR60_02245.
Dihydrofolate <=> Tetrahydrofolate. Tetrahydrofolate + NADP+ <=> Dihydrofolate + NADPH + H+ (R00939, EC 1.5.1.3). Catalysed by dihydrofolate reductase: NYR60_02245.
Pyridoxine phosphate => Pyridoxal phosphate. Pyridoxine phosphate + Oxygen <=> Hydrogen peroxide + Pyridoxal phosphate (R00278, EC 1.4.3.5). Catalysed by pyridoxamine 5'-phosphate oxidase: pdxH (NYR60_05680).
D-4'-Phosphopantothenate => (R)-4'-Phosphopantothenoyl-L-cysteine. CTP + D-4'-Phosphopantothenate + L-Cysteine <=> CMP + Diphosphate + (R)-4'-Phosphopantothenoyl-L-cysteine (R04231, EC 6.3.2.5). Catalysed by phosphopantothenoylcysteine decarboxylase / phosphopantothenate---cysteine ligase: coaBC (NYR60_05915).
(R)-4'-Phosphopantothenoyl-L-cysteine => Pantetheine 4'-phosphate. (R)-4'-Phosphopantothenoyl-L-cysteine <=> Pantetheine 4'-phosphate + CO2 (R03269, EC 4.1.1.36). Catalysed by phosphopantothenoylcysteine decarboxylase / phosphopantothenate---cysteine ligase: coaBC.
Pantetheine 4'-phosphate => Dephospho-CoA. ATP + Pantetheine 4'-phosphate <=> Diphosphate + Dephospho-CoA (R03035, EC 2.7.7.3). Catalysed by pantetheine-phosphate adenylyltransferase: coaD (NYR60_01115).
Orotate + 5-Phospho-alpha-D-ribose 1-diphosphate => Orotidine 5'-phosphate. Orotidine 5'-phosphate + Diphosphate <=> Orotate + 5-Phospho-alpha-D-ribose 1-diphosphate (R01870, EC 2.4.2.10). Catalysed by orotate phosphoribosyltransferase: pyrE (NYR60_01790).
L-Valine <=> 3-Methyl-2-oxobutanoic acid. L-Valine + 2-Oxoglutarate <=> 3-Methyl-2-oxobutanoic acid + L-Glutamate (R01214, EC 2.6.1.42). Catalysed by branched-chain amino acid aminotransferase: NYR60_05050.
Pantothenate => D-4'-Phosphopantothenate. ATP + Pantothenate <=> ADP + D-4'-Phosphopantothenate (R03018, EC 2.7.1.33). Catalysed by type I pantothenate kinase: coaA (NYR60_08370).
Molybdopterin => Adenylated molybdopterin. ATP + Molybdopterin <=> Diphosphate + Adenylated molybdopterin (R09726, EC 2.7.7.75). Catalysed by molybdopterin adenylyltransferase: mog (NYR60_08350).
Adenylated molybdopterin => Molybdoenzyme molybdenum cofactor. Adenylated molybdopterin + Molybdate <=> Molybdoenzyme molybdenum cofactor + AMP + H2O (R09735, EC 2.10.1.1). Catalysed by molybdopterin molybdotransferase: moeA (NYR60_01745).
3-Aminopropanal => beta-Alanine. 3-Aminopropanal + NAD+ + H2O <=> beta-Alanine + NADH + H+ (R00904, EC 1.2.1.3). Catalysed by aldehyde dehydrogenase (NAD+): NYR60_05670, NYR60_09215.
8-Amino-7-(carboxyamino)nonanoate => Dethiobiotin. 8-Amino-7-(carboxyamino)nonanoate + ATP <=> Dethiobiotin + ADP + Orthophosphate (R12934, EC 6.3.3.3). Catalysed by dethiobiotin synthetase: bioD.
7,8-Dihydroneopterin 3'-triphosphate => Dihydroneopterin phosphate. 7,8-Dihydroneopterin 3'-triphosphate + H2O <=> Dihydroneopterin phosphate + Diphosphate (R04638, EC 3.6.1.67). Catalysed by dihydroneopterin triphosphate diphosphatase: nudB (NYR60_04470).
Chorismate => 4-Amino-4-deoxychorismate. Chorismate + L-Glutamine <=> 4-Amino-4-deoxychorismate + L-Glutamate (R01716, EC 2.6.1.85). Catalysed by para-aminobenzoate synthetase component II: NYR60_04640; para-aminobenzoate synthetase component I: NYR60_04630.
4-Amino-4-deoxychorismate => 4-Aminobenzoate. 4-Amino-4-deoxychorismate <=> 4-Aminobenzoate + Pyruvate (R05553, EC 4.1.3.38). Catalysed by 4-amino-4-deoxychorismate lyase: NYR60_04625.
Phylloquinone => Phylloquinol. Phylloquinone + NADH + H+ <=> Phylloquinol + NAD+ (R03816, EC 1.6.5.2). Catalysed by NAD(P)H dehydrogenase (quinone): NYR60_08475.
GTP => 7,8-Dihydroneopterin 3'-triphosphate. GTP + H2O <=> 7,8-Dihydroneopterin 3'-triphosphate + Formate (R00424, EC 3.5.4.16). Catalysed by GTP cyclohydrolase IA: folE (NYR60_02175).
7,8-Dihydroneopterin 3'-triphosphate => 6-Pyruvoyltetrahydropterin. 7,8-Dihydroneopterin 3'-triphosphate <=> 6-Pyruvoyltetrahydropterin + Triphosphate (R04286, EC 4.2.3.12). Catalysed by 6-pyruvoyltetrahydropterin/6-carboxytetrahydropterin synthase: queD (NYR60_01335).
Menaquinone => Menaquinol. Menaquinone + H+ + NADH <=> Menaquinol + NAD+ (R02964, EC 1.6.5.2). Catalysed by NAD(P)H dehydrogenase (quinone): NYR60_08475.
NAD+ => NADP+. ATP + NAD+ <=> ADP + NADP+ (R00104, EC 2.7.1.23). Catalysed by NAD+ kinase: NYR60_01580.
Dihydrofolate <=> Folate. Dihydrofolate + NAD+ <=> Folate + NADH + H+ (R02235, EC 1.5.1.3). Catalysed by dihydrofolate reductase: NYR60_02245.
Folate => Tetrahydrofolate. Tetrahydrofolate + 2 NAD+ <=> Folate + 2 NADH + 2 H+ (R00937, EC 1.5.1.3). Catalysed by dihydrofolate reductase: NYR60_02245.
Folate => Tetrahydrofolate. Tetrahydrofolate + 2 NADP+ <=> Folate + 2 NADPH + 2 H+ (R00940, EC 1.5.1.3). Catalysed by dihydrofolate reductase: NYR60_02245.
Dihydrofolate <=> Folate. Dihydrofolate + NADP+ <=> Folate + NADPH + H+ (R02236, EC 1.5.1.3). Catalysed by dihydrofolate reductase: NYR60_02245.
Pyridoxal <=> Pyridoxal phosphate. ATP + Pyridoxal <=> ADP + Pyridoxal phosphate (R00174, EC 2.7.1.35). Catalysed by pyridoxine kinase: pdxY (NYR60_08400).
L-Methionine => S-Adenosyl-L-methionine. Orthophosphate + Diphosphate + S-Adenosyl-L-methionine <=> ATP + L-Methionine + H2O (R00177, EC 2.5.1.6). Catalysed by S-adenosylmethionine synthetase: metK (NYR60_01455).
Pyridoxine <=> Pyridoxine phosphate. ATP + Pyridoxine <=> ADP + Pyridoxine phosphate (R01909, EC 2.7.1.35). Catalysed by pyridoxine kinase: pdxY.
L-Cysteine => [Enzyme]-S-sulfanylcysteine. [Enzyme]-cysteine + L-Cysteine <=> [Enzyme]-S-sulfanylcysteine + L-Alanine (R07460, EC 2.8.1.7). Catalysed by cysteine desulfurase: NYR60_02065.
7,8-Dihydrobiopterin => Tetrahydrobiopterin. Tetrahydrobiopterin + NADP+ <=> 7,8-Dihydrobiopterin + NADPH + H+ (R11765, EC 1.5.1.3). Catalysed by dihydrofolate reductase: NYR60_02245.

Other genes on the map
folK (NYR60_04440): 2-amino-4-hydroxy-6-hydroxymethyldihydropteridine diphosphokinase [K00950; EC 2.7.6.3]

Name of this pathway: Biosynthesis of cofactors - Actinobacillus genomosp. 2
KEGG pathway agk01240
Class: Pathway map

Modules complete in this genome
Heme biosynthesis, plants and bacteria, glutamate => heme (M00121)
Biotin biosynthesis, pimeloyl-ACP/CoA => biotin (M00123)
Siroheme biosynthesis, glutamyl-tRNA => siroheme (M00846)
Lipoic acid biosynthesis, plants and bacteria, octanoyl-ACP => dihydrolipoyl-E2/H (M00881)
